Phenylalanine metabolism in Gardnerella vaginalis ATCC 14018 = JCM 11026
Subsystem of 585528.19 (emmamglass/bacterialvaginosis_interactions), a genome-scale metabolic model of Gardnerella vaginalis ATCC 14018 = JCM 11026. It holds 6 reactions and 10 genes.
The model file names no subsystems; reactions are grouped by the subsystem or pathway that their identifiers have in BiGG, VMH, KEGG or MetaCyc, so a group may be only a fragment of its pathway.
Identifiers like nop:Nos7524_1812 are KEGG genes, often of other species, which seem to stand in for this genome's matching genes.

1. Phenylpyruvate keto-enol-isomerase (rxn01004_c), EC 5.3.2.1
   Phenylpyruvate <=> enol-Phenylpyruvate  (cytosol)
   Genes: nop:Nos7524_1812

2. Acetaldehyde Dehydrogenase (Acetylating) (rxn32711_c), EC 1.2.1.10
   Acetaldehyde + NAD + CoA <=> NADH + Acetyl-CoA + H+  (cytosol)
   Genes: gvg:HMPREF0421_21285

3. Phenylalanine Transaminase (rxn38254_c), EC 2.6.1.1, 2.6.1.5, 2.6.1.57
   L-Glutamate + Phenylpyruvate <=> 2-Oxoglutarate + L-Phenylalanine  (cytosol)
   Genes: gvg:HMPREF0421_20325 or gvg:HMPREF0421_21299

4. 2-phenylacetamide amidohydrolase (rxn32389_c), EC 3.5.1.4
   2-Phenylacetamide + H2O + H+ <=> NH3 + PACT  (cytosol)
   Genes: lagg:B0E33_10030 or vei:Veis_0353

5. Phenylacetate-Coa Ligase (rxn30045_c), EC 6.2.1.30
   PACT + ATP + CoA => Phenylacetyl-CoA + PPi + AMP + 2 H+  (cytosol)
   Genes: dov:DSCO28_35770 or dalk:DSCA_28400 or dwd:DSCW_47150

6. N-Benzoylglycine amidohydrolase (rxn01037_c), EC 3.5.1.32
   Hippurate + H2O <=> Glycine + Benzoate  (cytosol)
   Genes: spe:Spro_3206

Genes: nop:Nos7524_1812, dov:DSCO28_35770, dalk:DSCA_28400, dwd:DSCW_47150, gvg:HMPREF0421_21285, gvg:HMPREF0421_20325, gvg:HMPREF0421_21299, lagg:B0E33_10030, vei:Veis_0353, spe:Spro_3206